One subsystem of NdisplodereJUm2807 (maureencarey/paradigm), a genome-scale metabolic model of an organism or community that the file does not name: 16 reactions and 6 genes.
The model file names no subsystems; reactions are grouped by the subsystem or pathway that their identifiers have in BiGG, VMH, KEGG or MetaCyc, so a group may be only a fragment of its pathway.

- Acyl carrier protein + ATP + Octadecenoate (n-C18:1) => AMP + Cis-octadec-11-enoyl-[acyl-carrier protein] (n-C18:1) + Diphosphate in the cytosol. Acyl-[acyl-carrier-protein] synthetase  (n-C18:1), encoded by NEDG_00937-t36_1-p1.
- Acyl carrier protein + ATP + Octadecanoate (n-C18:0) => AMP + Octadecanoyl-ACP (n-C18:0ACP) + Diphosphate in the cytosol. Acyl-[acyl-carrier-protein] synthetase  (n-C18:0) (EC 6.2.1.20), encoded by NEDG_00937-t36_1-p1.
- Acyl carrier protein + ATP + Octanoate (n-C8:0) => AMP + Octanoyl-ACP (n-C8:0ACP) + Diphosphate in the cytosol. Acyl-[acyl-carrier-protein] synthetase  (n-C8:0) (EC 6.2.1.), encoded by NEDG_00937-t36_1-p1.
- Acetyl-CoA + D-Glucosamine 1-phosphate => N-Acetyl-D-glucosamine 1-phosphate + CoA + H+ in the cytosol. Glucosamine-1-phosphate N-acetyltransferase (EC 2.3.1.157, 2.3.1.4), encoded by NEDG_00925-t36_1-p1.
- N-Acetyl-D-glucosamine 1-phosphate + H+ + UTP => Diphosphate + UDP-N-acetyl-D-glucosamine in the cytosol. UDP-N-acetylglucosamine diphosphorylase (EC 2.7.7.23), encoded by NEDG_00925-t36_1-p1 or NEDG_01823-t36_1-p1.
- GDP + H+ + D-Mannose 1-phosphate => GDP-D-mannose + Phosphate in the cytosol. Mannose-1-phosphate guanylyltransferase (GDP) (EC 2.7.7.22), encoded by NEDG_00925-t36_1-p1.
- Acyl carrier protein + ATP + Tetradecanoate (n-C14:0) => AMP + Myristoyl-ACP (n-C14:0ACP) + Diphosphate in the cytosol. Acyl-[acyl-carrier-protein] synthetase (n-C14:0) (EC 6.2.1.20), encoded by NEDG_00937-t36_1-p1.
- Acyl carrier protein + ATP + Hexadecanoate (n-C16:0) => AMP + Palmitoyl-ACP (n-C16:0ACP) + Diphosphate in the cytosol. Acyl-[acyl-carrier-protein] synthetase  (n-C16:0) (EC 6.2.1.20), encoded by NEDG_00937-t36_1-p1.
- Acyl carrier protein + ATP + Hexadecenoate (n-C16:1) => AMP + Cis-hexadec-9-enoyl-[acyl-carrier protein] (n-C16:1) + Diphosphate in the cytosol. Acyl-[acyl-carrier-protein] synthetase  (n-C16:1), encoded by NEDG_00937-t36_1-p1.
- Acyl carrier protein + ATP + Dodecanoate (n-C12:0) => AMP + Dodecanoyl-ACP (n-C12:0ACP) + Diphosphate in the cytosol. Acyl-[acyl-carrier-protein] synthetase  (n-C12:0) (EC 6.2.1.), encoded by NEDG_00937-t36_1-p1.
- D-Glucose 1-phosphate + H+ + UTP => Diphosphate + UDPglucose in the cytosol. UTP-glucose-1-phosphate uridylyltransferase (irreversible) (EC 2.7.7.64, 2.7.7.9), encoded by NEDG_00925-t36_1-p1 or NEDG_01496-t36_1-p1.
- DTTP + D-Glucose 1-phosphate + H+ => DTDPglucose + Diphosphate in the cytosol. Glucose-1-phosphate thymidylyltransferase (EC 2.7.7.24), encoded by NEDG_00925-t36_1-p1.
- D-Glucosamine 1-phosphate => D-Glucosamine 6-phosphate in the cytosol. Phosphoglucosamine mutase (EC 5.4.2.10), encoded by NEDG_00957-t36_1-p1.
- Acyl carrier protein + ATP + Tetradecenoate (n-C14:1) => AMP + Diphosphate + Cis-tetradec-7-enoyl-[acyl-carrier protein] (n-C14:1) in the cytosol. Acyl-[acyl-carrier-protein] synthetase  (n-C14:1) (EC 6.2.1.20), encoded by NEDG_00937-t36_1-p1.
- Acyl carrier protein + ATP + Decanoate (n-C10:0) => AMP + Decanoyl-ACP (n-C10:0ACP) + Diphosphate in the cytosol. Acyl-[acyl-carrier-protein] synthetase  (n-C10:0) (EC 6.2.1.20), encoded by NEDG_00937-t36_1-p1.
- D-Fructose 6-phosphate + L-Glutamine => D-Glucosamine 6-phosphate + L-Glutamate in the cytosol. Glutamine-fructose-6-phosphate transaminase (EC 2.6.1.16), encoded by NEDG_01951-t36_1-p1.

Subsystem: Cell Envelope Biosynthesis